One subsystem of ecModel (SysBioChalmers/EnzymeConstrained_humanModels), a genome-scale metabolic model of Homo sapiens: 1094 reactions and 11 genes (part 5 of 7).

reaction | equation | compartment | EC | gene rule | PMID
(reversible) (arm) | ATP + CoA + nervonic acid => pmet_HMR_2978_REV | endoplasmic reticulum | - | ACSL4 or ACSBG1 or ACSL3 or ACSBG2 or SLC27A2 or ACSL1 or ACSL6 or ACSL5 or MEIKIN | -
(reversible) (No1) | 0.0095785 prot_O60488 [extracellular] + pmet_HMR_2978_REV [endoplasmic reticulum] => (15Z)-tetracosenoyl-CoA [endoplasmic reticulum] + AMP [endoplasmic reticulum] + PPi [endoplasmic reticulum] | several | - | ACSL4 | -
(reversible) (No2) | 0.0095785 prot_Q96GR2 [extracellular] + pmet_HMR_2978_REV [endoplasmic reticulum] => (15Z)-tetracosenoyl-CoA [endoplasmic reticulum] + AMP [endoplasmic reticulum] + PPi [endoplasmic reticulum] | several | - | ACSBG1 | -
(reversible) (No3) | 0.0095785 prot_O95573 [extracellular] + pmet_HMR_2978_REV [endoplasmic reticulum] => (15Z)-tetracosenoyl-CoA [endoplasmic reticulum] + AMP [endoplasmic reticulum] + PPi [endoplasmic reticulum] | several | - | ACSL3 | -
(reversible) (No4) | 0.0095785 prot_Q5FVE4 [extracellular] + pmet_HMR_2978_REV [endoplasmic reticulum] => (15Z)-tetracosenoyl-CoA [endoplasmic reticulum] + AMP [endoplasmic reticulum] + PPi [endoplasmic reticulum] | several | - | ACSBG2 | -
(reversible) (No5) | 0.0095785 prot_O14975 [extracellular] + pmet_HMR_2978_REV [endoplasmic reticulum] => (15Z)-tetracosenoyl-CoA [endoplasmic reticulum] + AMP [endoplasmic reticulum] + PPi [endoplasmic reticulum] | several | - | SLC27A2 | -
(reversible) (No6) | 0.0095785 prot_P33121 [extracellular] + pmet_HMR_2978_REV [endoplasmic reticulum] => (15Z)-tetracosenoyl-CoA [endoplasmic reticulum] + AMP [endoplasmic reticulum] + PPi [endoplasmic reticulum] | several | - | ACSL1 | -
(reversible) (No7) | 0.0095785 prot_Q9UKU0 [extracellular] + pmet_HMR_2978_REV [endoplasmic reticulum] => (15Z)-tetracosenoyl-CoA [endoplasmic reticulum] + AMP [endoplasmic reticulum] + PPi [endoplasmic reticulum] | several | - | ACSL6 | -
(reversible) (No8) | 0.0095785 prot_Q9ULC5 [extracellular] + pmet_HMR_2978_REV [endoplasmic reticulum] => (15Z)-tetracosenoyl-CoA [endoplasmic reticulum] + AMP [endoplasmic reticulum] + PPi [endoplasmic reticulum] | several | - | ACSL5 | -
(reversible) (No9) | 0.0095785 prot_A0A087WXM9 [extracellular] + pmet_HMR_2978_REV [endoplasmic reticulum] => (15Z)-tetracosenoyl-CoA [endoplasmic reticulum] + AMP [endoplasmic reticulum] + PPi [endoplasmic reticulum] | several | - | MEIKIN | -
(No2) | 0.00023148 prot_Q96GR2 [extracellular] + pmet_HMR_2978 [endoplasmic reticulum] => ATP [endoplasmic reticulum] + CoA [endoplasmic reticulum] + nervonic acid [endoplasmic reticulum] | several | - | ACSBG1 | -
(No3) | 0.00023148 prot_O95573 [extracellular] + pmet_HMR_2978 [endoplasmic reticulum] => ATP [endoplasmic reticulum] + CoA [endoplasmic reticulum] + nervonic acid [endoplasmic reticulum] | several | - | ACSL3 | -
(No4) | 0.00023148 prot_Q5FVE4 [extracellular] + pmet_HMR_2978 [endoplasmic reticulum] => ATP [endoplasmic reticulum] + CoA [endoplasmic reticulum] + nervonic acid [endoplasmic reticulum] | several | - | ACSBG2 | -
(No5) | 0.00023148 prot_O14975 [extracellular] + pmet_HMR_2978 [endoplasmic reticulum] => ATP [endoplasmic reticulum] + CoA [endoplasmic reticulum] + nervonic acid [endoplasmic reticulum] | several | - | SLC27A2 | -
(No6) | 0.00023148 prot_P33121 [extracellular] + pmet_HMR_2978 [endoplasmic reticulum] => ATP [endoplasmic reticulum] + CoA [endoplasmic reticulum] + nervonic acid [endoplasmic reticulum] | several | - | ACSL1 | -
(No7) | 0.00023148 prot_Q9UKU0 [extracellular] + pmet_HMR_2978 [endoplasmic reticulum] => ATP [endoplasmic reticulum] + CoA [endoplasmic reticulum] + nervonic acid [endoplasmic reticulum] | several | - | ACSL6 | -
(No8) | 0.00023148 prot_Q9ULC5 [extracellular] + pmet_HMR_2978 [endoplasmic reticulum] => ATP [endoplasmic reticulum] + CoA [endoplasmic reticulum] + nervonic acid [endoplasmic reticulum] | several | - | ACSL5 | -
(No9) | 0.00023148 prot_A0A087WXM9 [extracellular] + pmet_HMR_2978 [endoplasmic reticulum] => ATP [endoplasmic reticulum] + CoA [endoplasmic reticulum] + nervonic acid [endoplasmic reticulum] | several | - | MEIKIN | -
(arm) | AMP + hexacosanoyl-CoA + PPi => pmet_HMR_2979 | endoplasmic reticulum | - | ACSL4 or ACSBG1 or ACSL3 or ACSBG2 or SLC27A2 or ACSL1 or ACSL6 or ACSL5 or MEIKIN | -
(No1) | 0.00023148 prot_O60488 [extracellular] + pmet_HMR_2979 [endoplasmic reticulum] => ATP [endoplasmic reticulum] + cerotic acid [endoplasmic reticulum] + CoA [endoplasmic reticulum] | several | - | ACSL4 | -
(reversible) (arm) | ATP + cerotic acid + CoA => pmet_HMR_2979_REV | endoplasmic reticulum | - | ACSL4 or ACSBG1 or ACSL3 or ACSBG2 or SLC27A2 or ACSL1 or ACSL6 or ACSL5 or MEIKIN | -
(reversible) (No1) | 0.0095785 prot_O60488 [extracellular] + pmet_HMR_2979_REV [endoplasmic reticulum] => AMP [endoplasmic reticulum] + hexacosanoyl-CoA [endoplasmic reticulum] + PPi [endoplasmic reticulum] | several | - | ACSL4 | -
(reversible) (No2) | 0.0095785 prot_Q96GR2 [extracellular] + pmet_HMR_2979_REV [endoplasmic reticulum] => AMP [endoplasmic reticulum] + hexacosanoyl-CoA [endoplasmic reticulum] + PPi [endoplasmic reticulum] | several | - | ACSBG1 | -
(reversible) (No3) | 0.0095785 prot_O95573 [extracellular] + pmet_HMR_2979_REV [endoplasmic reticulum] => AMP [endoplasmic reticulum] + hexacosanoyl-CoA [endoplasmic reticulum] + PPi [endoplasmic reticulum] | several | - | ACSL3 | -
(reversible) (No4) | 0.0095785 prot_Q5FVE4 [extracellular] + pmet_HMR_2979_REV [endoplasmic reticulum] => AMP [endoplasmic reticulum] + hexacosanoyl-CoA [endoplasmic reticulum] + PPi [endoplasmic reticulum] | several | - | ACSBG2 | -
(reversible) (No5) | 0.0095785 prot_O14975 [extracellular] + pmet_HMR_2979_REV [endoplasmic reticulum] => AMP [endoplasmic reticulum] + hexacosanoyl-CoA [endoplasmic reticulum] + PPi [endoplasmic reticulum] | several | - | SLC27A2 | -
(reversible) (No6) | 0.0095785 prot_P33121 [extracellular] + pmet_HMR_2979_REV [endoplasmic reticulum] => AMP [endoplasmic reticulum] + hexacosanoyl-CoA [endoplasmic reticulum] + PPi [endoplasmic reticulum] | several | - | ACSL1 | -
(reversible) (No7) | 0.0095785 prot_Q9UKU0 [extracellular] + pmet_HMR_2979_REV [endoplasmic reticulum] => AMP [endoplasmic reticulum] + hexacosanoyl-CoA [endoplasmic reticulum] + PPi [endoplasmic reticulum] | several | - | ACSL6 | -
(reversible) (No8) | 0.0095785 prot_Q9ULC5 [extracellular] + pmet_HMR_2979_REV [endoplasmic reticulum] => AMP [endoplasmic reticulum] + hexacosanoyl-CoA [endoplasmic reticulum] + PPi [endoplasmic reticulum] | several | - | ACSL5 | -
(reversible) (No9) | 0.0095785 prot_A0A087WXM9 [extracellular] + pmet_HMR_2979_REV [endoplasmic reticulum] => AMP [endoplasmic reticulum] + hexacosanoyl-CoA [endoplasmic reticulum] + PPi [endoplasmic reticulum] | several | - | MEIKIN | -
(No2) | 0.00023148 prot_Q96GR2 [extracellular] + pmet_HMR_2979 [endoplasmic reticulum] => ATP [endoplasmic reticulum] + cerotic acid [endoplasmic reticulum] + CoA [endoplasmic reticulum] | several | - | ACSBG1 | -
(No3) | 0.00023148 prot_O95573 [extracellular] + pmet_HMR_2979 [endoplasmic reticulum] => ATP [endoplasmic reticulum] + cerotic acid [endoplasmic reticulum] + CoA [endoplasmic reticulum] | several | - | ACSL3 | -
(No4) | 0.00023148 prot_Q5FVE4 [extracellular] + pmet_HMR_2979 [endoplasmic reticulum] => ATP [endoplasmic reticulum] + cerotic acid [endoplasmic reticulum] + CoA [endoplasmic reticulum] | several | - | ACSBG2 | -
(No5) | 0.00023148 prot_O14975 [extracellular] + pmet_HMR_2979 [endoplasmic reticulum] => ATP [endoplasmic reticulum] + cerotic acid [endoplasmic reticulum] + CoA [endoplasmic reticulum] | several | - | SLC27A2 | -
(No6) | 0.00023148 prot_P33121 [extracellular] + pmet_HMR_2979 [endoplasmic reticulum] => ATP [endoplasmic reticulum] + cerotic acid [endoplasmic reticulum] + CoA [endoplasmic reticulum] | several | - | ACSL1 | -
(No7) | 0.00023148 prot_Q9UKU0 [extracellular] + pmet_HMR_2979 [endoplasmic reticulum] => ATP [endoplasmic reticulum] + cerotic acid [endoplasmic reticulum] + CoA [endoplasmic reticulum] | several | - | ACSL6 | -
(No8) | 0.00023148 prot_Q9ULC5 [extracellular] + pmet_HMR_2979 [endoplasmic reticulum] => ATP [endoplasmic reticulum] + cerotic acid [endoplasmic reticulum] + CoA [endoplasmic reticulum] | several | - | ACSL5 | -
(No9) | 0.00023148 prot_A0A087WXM9 [extracellular] + pmet_HMR_2979 [endoplasmic reticulum] => ATP [endoplasmic reticulum] + cerotic acid [endoplasmic reticulum] + CoA [endoplasmic reticulum] | several | - | MEIKIN | -
(arm) | AMP + hexacosenoyl-CoA + PPi => pmet_HMR_2980 | endoplasmic reticulum | - | ACSL4 or ACSBG1 or ACSL3 or ACSBG2 or SLC27A2 or ACSL1 or ACSL6 or ACSL5 or MEIKIN | -
(No1) | 0.00023148 prot_O60488 [extracellular] + pmet_HMR_2980 [endoplasmic reticulum] => ATP [endoplasmic reticulum] + CoA [endoplasmic reticulum] + ximenic acid [endoplasmic reticulum] | several | - | ACSL4 | -
(reversible) (arm) | ATP + CoA + ximenic acid => pmet_HMR_2980_REV | endoplasmic reticulum | - | ACSL4 or ACSBG1 or ACSL3 or ACSBG2 or SLC27A2 or ACSL1 or ACSL6 or ACSL5 or MEIKIN | -
(reversible) (No1) | 0.0095785 prot_O60488 [extracellular] + pmet_HMR_2980_REV [endoplasmic reticulum] => AMP [endoplasmic reticulum] + hexacosenoyl-CoA [endoplasmic reticulum] + PPi [endoplasmic reticulum] | several | - | ACSL4 | -
(reversible) (No2) | 0.0095785 prot_Q96GR2 [extracellular] + pmet_HMR_2980_REV [endoplasmic reticulum] => AMP [endoplasmic reticulum] + hexacosenoyl-CoA [endoplasmic reticulum] + PPi [endoplasmic reticulum] | several | - | ACSBG1 | -
(reversible) (No3) | 0.0095785 prot_O95573 [extracellular] + pmet_HMR_2980_REV [endoplasmic reticulum] => AMP [endoplasmic reticulum] + hexacosenoyl-CoA [endoplasmic reticulum] + PPi [endoplasmic reticulum] | several | - | ACSL3 | -
(reversible) (No4) | 0.0095785 prot_Q5FVE4 [extracellular] + pmet_HMR_2980_REV [endoplasmic reticulum] => AMP [endoplasmic reticulum] + hexacosenoyl-CoA [endoplasmic reticulum] + PPi [endoplasmic reticulum] | several | - | ACSBG2 | -
(reversible) (No5) | 0.0095785 prot_O14975 [extracellular] + pmet_HMR_2980_REV [endoplasmic reticulum] => AMP [endoplasmic reticulum] + hexacosenoyl-CoA [endoplasmic reticulum] + PPi [endoplasmic reticulum] | several | - | SLC27A2 | -
(reversible) (No6) | 0.0095785 prot_P33121 [extracellular] + pmet_HMR_2980_REV [endoplasmic reticulum] => AMP [endoplasmic reticulum] + hexacosenoyl-CoA [endoplasmic reticulum] + PPi [endoplasmic reticulum] | several | - | ACSL1 | -
(reversible) (No7) | 0.0095785 prot_Q9UKU0 [extracellular] + pmet_HMR_2980_REV [endoplasmic reticulum] => AMP [endoplasmic reticulum] + hexacosenoyl-CoA [endoplasmic reticulum] + PPi [endoplasmic reticulum] | several | - | ACSL6 | -
(reversible) (No8) | 0.0095785 prot_Q9ULC5 [extracellular] + pmet_HMR_2980_REV [endoplasmic reticulum] => AMP [endoplasmic reticulum] + hexacosenoyl-CoA [endoplasmic reticulum] + PPi [endoplasmic reticulum] | several | - | ACSL5 | -
(reversible) (No9) | 0.0095785 prot_A0A087WXM9 [extracellular] + pmet_HMR_2980_REV [endoplasmic reticulum] => AMP [endoplasmic reticulum] + hexacosenoyl-CoA [endoplasmic reticulum] + PPi [endoplasmic reticulum] | several | - | MEIKIN | -
(No2) | 0.00023148 prot_Q96GR2 [extracellular] + pmet_HMR_2980 [endoplasmic reticulum] => ATP [endoplasmic reticulum] + CoA [endoplasmic reticulum] + ximenic acid [endoplasmic reticulum] | several | - | ACSBG1 | -
(No3) | 0.00023148 prot_O95573 [extracellular] + pmet_HMR_2980 [endoplasmic reticulum] => ATP [endoplasmic reticulum] + CoA [endoplasmic reticulum] + ximenic acid [endoplasmic reticulum] | several | - | ACSL3 | -
(No4) | 0.00023148 prot_Q5FVE4 [extracellular] + pmet_HMR_2980 [endoplasmic reticulum] => ATP [endoplasmic reticulum] + CoA [endoplasmic reticulum] + ximenic acid [endoplasmic reticulum] | several | - | ACSBG2 | -
(No5) | 0.00023148 prot_O14975 [extracellular] + pmet_HMR_2980 [endoplasmic reticulum] => ATP [endoplasmic reticulum] + CoA [endoplasmic reticulum] + ximenic acid [endoplasmic reticulum] | several | - | SLC27A2 | -
(No6) | 0.00023148 prot_P33121 [extracellular] + pmet_HMR_2980 [endoplasmic reticulum] => ATP [endoplasmic reticulum] + CoA [endoplasmic reticulum] + ximenic acid [endoplasmic reticulum] | several | - | ACSL1 | -
(No7) | 0.00023148 prot_Q9UKU0 [extracellular] + pmet_HMR_2980 [endoplasmic reticulum] => ATP [endoplasmic reticulum] + CoA [endoplasmic reticulum] + ximenic acid [endoplasmic reticulum] | several | - | ACSL6 | -
(No8) | 0.00023148 prot_Q9ULC5 [extracellular] + pmet_HMR_2980 [endoplasmic reticulum] => ATP [endoplasmic reticulum] + CoA [endoplasmic reticulum] + ximenic acid [endoplasmic reticulum] | several | - | ACSL5 | -
(No9) | 0.00023148 prot_A0A087WXM9 [extracellular] + pmet_HMR_2980 [endoplasmic reticulum] => ATP [endoplasmic reticulum] + CoA [endoplasmic reticulum] + ximenic acid [endoplasmic reticulum] | several | - | MEIKIN | -
(arm) | AMP + linolenoyl-CoA + PPi => pmet_HMR_2981 | endoplasmic reticulum | - | ACSL4 or ACSBG1 or ACSL3 or ACSBG2 or SLC27A2 or ACSL1 or ACSL6 or ACSL5 or MEIKIN | -
(No1) | 0.00023148 prot_O60488 [extracellular] + pmet_HMR_2981 [endoplasmic reticulum] => ATP [endoplasmic reticulum] + CoA [endoplasmic reticulum] + linolenate [endoplasmic reticulum] | several | - | ACSL4 | -
(reversible) (arm) | ATP + CoA + linolenate => pmet_HMR_2981_REV | endoplasmic reticulum | - | ACSL4 or ACSBG1 or ACSL3 or ACSBG2 or SLC27A2 or ACSL1 or ACSL6 or ACSL5 or MEIKIN | -
(reversible) (No1) | 0.0095785 prot_O60488 [extracellular] + pmet_HMR_2981_REV [endoplasmic reticulum] => AMP [endoplasmic reticulum] + linolenoyl-CoA [endoplasmic reticulum] + PPi [endoplasmic reticulum] | several | - | ACSL4 | -
(reversible) (No2) | 0.0095785 prot_Q96GR2 [extracellular] + pmet_HMR_2981_REV [endoplasmic reticulum] => AMP [endoplasmic reticulum] + linolenoyl-CoA [endoplasmic reticulum] + PPi [endoplasmic reticulum] | several | - | ACSBG1 | -
(reversible) (No3) | 0.0095785 prot_O95573 [extracellular] + pmet_HMR_2981_REV [endoplasmic reticulum] => AMP [endoplasmic reticulum] + linolenoyl-CoA [endoplasmic reticulum] + PPi [endoplasmic reticulum] | several | - | ACSL3 | -
(reversible) (No4) | 0.0095785 prot_Q5FVE4 [extracellular] + pmet_HMR_2981_REV [endoplasmic reticulum] => AMP [endoplasmic reticulum] + linolenoyl-CoA [endoplasmic reticulum] + PPi [endoplasmic reticulum] | several | - | ACSBG2 | -
(reversible) (No5) | 0.0095785 prot_O14975 [extracellular] + pmet_HMR_2981_REV [endoplasmic reticulum] => AMP [endoplasmic reticulum] + linolenoyl-CoA [endoplasmic reticulum] + PPi [endoplasmic reticulum] | several | - | SLC27A2 | -
(reversible) (No6) | 0.0095785 prot_P33121 [extracellular] + pmet_HMR_2981_REV [endoplasmic reticulum] => AMP [endoplasmic reticulum] + linolenoyl-CoA [endoplasmic reticulum] + PPi [endoplasmic reticulum] | several | - | ACSL1 | -
(reversible) (No7) | 0.0095785 prot_Q9UKU0 [extracellular] + pmet_HMR_2981_REV [endoplasmic reticulum] => AMP [endoplasmic reticulum] + linolenoyl-CoA [endoplasmic reticulum] + PPi [endoplasmic reticulum] | several | - | ACSL6 | -
(reversible) (No8) | 0.0095785 prot_Q9ULC5 [extracellular] + pmet_HMR_2981_REV [endoplasmic reticulum] => AMP [endoplasmic reticulum] + linolenoyl-CoA [endoplasmic reticulum] + PPi [endoplasmic reticulum] | several | - | ACSL5 | -
(reversible) (No9) | 0.0095785 prot_A0A087WXM9 [extracellular] + pmet_HMR_2981_REV [endoplasmic reticulum] => AMP [endoplasmic reticulum] + linolenoyl-CoA [endoplasmic reticulum] + PPi [endoplasmic reticulum] | several | - | MEIKIN | -
(No2) | 0.00023148 prot_Q96GR2 [extracellular] + pmet_HMR_2981 [endoplasmic reticulum] => ATP [endoplasmic reticulum] + CoA [endoplasmic reticulum] + linolenate [endoplasmic reticulum] | several | - | ACSBG1 | -
(No3) | 0.00023148 prot_O95573 [extracellular] + pmet_HMR_2981 [endoplasmic reticulum] => ATP [endoplasmic reticulum] + CoA [endoplasmic reticulum] + linolenate [endoplasmic reticulum] | several | - | ACSL3 | -
(No4) | 0.00023148 prot_Q5FVE4 [extracellular] + pmet_HMR_2981 [endoplasmic reticulum] => ATP [endoplasmic reticulum] + CoA [endoplasmic reticulum] + linolenate [endoplasmic reticulum] | several | - | ACSBG2 | -
(No5) | 0.00023148 prot_O14975 [extracellular] + pmet_HMR_2981 [endoplasmic reticulum] => ATP [endoplasmic reticulum] + CoA [endoplasmic reticulum] + linolenate [endoplasmic reticulum] | several | - | SLC27A2 | -
(No6) | 0.00023148 prot_P33121 [extracellular] + pmet_HMR_2981 [endoplasmic reticulum] => ATP [endoplasmic reticulum] + CoA [endoplasmic reticulum] + linolenate [endoplasmic reticulum] | several | - | ACSL1 | -
(No7) | 0.00023148 prot_Q9UKU0 [extracellular] + pmet_HMR_2981 [endoplasmic reticulum] => ATP [endoplasmic reticulum] + CoA [endoplasmic reticulum] + linolenate [endoplasmic reticulum] | several | - | ACSL6 | -
(No8) | 0.00023148 prot_Q9ULC5 [extracellular] + pmet_HMR_2981 [endoplasmic reticulum] => ATP [endoplasmic reticulum] + CoA [endoplasmic reticulum] + linolenate [endoplasmic reticulum] | several | - | ACSL5 | -
(No9) | 0.00023148 prot_A0A087WXM9 [extracellular] + pmet_HMR_2981 [endoplasmic reticulum] => ATP [endoplasmic reticulum] + CoA [endoplasmic reticulum] + linolenate [endoplasmic reticulum] | several | - | MEIKIN | -
(arm) | (6Z,9Z,12Z,15Z)-octadecatetraenoyl-CoA + AMP + PPi => pmet_HMR_2982 | endoplasmic reticulum | - | ACSL4 or ACSBG1 or ACSL3 or ACSBG2 or SLC27A2 or ACSL1 or ACSL6 or ACSL5 or MEIKIN | -
(No1) | 0.00023148 prot_O60488 [extracellular] + pmet_HMR_2982 [endoplasmic reticulum] => ATP [endoplasmic reticulum] + CoA [endoplasmic reticulum] + stearidonic acid [endoplasmic reticulum] | several | - | ACSL4 | -
(reversible) (arm) | ATP + CoA + stearidonic acid => pmet_HMR_2982_REV | endoplasmic reticulum | - | ACSL4 or ACSBG1 or ACSL3 or ACSBG2 or SLC27A2 or ACSL1 or ACSL6 or ACSL5 or MEIKIN | -
(reversible) (No1) | 0.0095785 prot_O60488 [extracellular] + pmet_HMR_2982_REV [endoplasmic reticulum] => (6Z,9Z,12Z,15Z)-octadecatetraenoyl-CoA [endoplasmic reticulum] + AMP [endoplasmic reticulum] + PPi [endoplasmic reticulum] | several | - | ACSL4 | -
(reversible) (No2) | 0.0095785 prot_Q96GR2 [extracellular] + pmet_HMR_2982_REV [endoplasmic reticulum] => (6Z,9Z,12Z,15Z)-octadecatetraenoyl-CoA [endoplasmic reticulum] + AMP [endoplasmic reticulum] + PPi [endoplasmic reticulum] | several | - | ACSBG1 | -
(reversible) (No3) | 0.0095785 prot_O95573 [extracellular] + pmet_HMR_2982_REV [endoplasmic reticulum] => (6Z,9Z,12Z,15Z)-octadecatetraenoyl-CoA [endoplasmic reticulum] + AMP [endoplasmic reticulum] + PPi [endoplasmic reticulum] | several | - | ACSL3 | -
(reversible) (No4) | 0.0095785 prot_Q5FVE4 [extracellular] + pmet_HMR_2982_REV [endoplasmic reticulum] => (6Z,9Z,12Z,15Z)-octadecatetraenoyl-CoA [endoplasmic reticulum] + AMP [endoplasmic reticulum] + PPi [endoplasmic reticulum] | several | - | ACSBG2 | -
(reversible) (No5) | 0.0095785 prot_O14975 [extracellular] + pmet_HMR_2982_REV [endoplasmic reticulum] => (6Z,9Z,12Z,15Z)-octadecatetraenoyl-CoA [endoplasmic reticulum] + AMP [endoplasmic reticulum] + PPi [endoplasmic reticulum] | several | - | SLC27A2 | -
(reversible) (No6) | 0.0095785 prot_P33121 [extracellular] + pmet_HMR_2982_REV [endoplasmic reticulum] => (6Z,9Z,12Z,15Z)-octadecatetraenoyl-CoA [endoplasmic reticulum] + AMP [endoplasmic reticulum] + PPi [endoplasmic reticulum] | several | - | ACSL1 | -
(reversible) (No7) | 0.0095785 prot_Q9UKU0 [extracellular] + pmet_HMR_2982_REV [endoplasmic reticulum] => (6Z,9Z,12Z,15Z)-octadecatetraenoyl-CoA [endoplasmic reticulum] + AMP [endoplasmic reticulum] + PPi [endoplasmic reticulum] | several | - | ACSL6 | -
(reversible) (No8) | 0.0095785 prot_Q9ULC5 [extracellular] + pmet_HMR_2982_REV [endoplasmic reticulum] => (6Z,9Z,12Z,15Z)-octadecatetraenoyl-CoA [endoplasmic reticulum] + AMP [endoplasmic reticulum] + PPi [endoplasmic reticulum] | several | - | ACSL5 | -
(reversible) (No9) | 0.0095785 prot_A0A087WXM9 [extracellular] + pmet_HMR_2982_REV [endoplasmic reticulum] => (6Z,9Z,12Z,15Z)-octadecatetraenoyl-CoA [endoplasmic reticulum] + AMP [endoplasmic reticulum] + PPi [endoplasmic reticulum] | several | - | MEIKIN | -
(No2) | 0.00023148 prot_Q96GR2 [extracellular] + pmet_HMR_2982 [endoplasmic reticulum] => ATP [endoplasmic reticulum] + CoA [endoplasmic reticulum] + stearidonic acid [endoplasmic reticulum] | several | - | ACSBG1 | -
(No3) | 0.00023148 prot_O95573 [extracellular] + pmet_HMR_2982 [endoplasmic reticulum] => ATP [endoplasmic reticulum] + CoA [endoplasmic reticulum] + stearidonic acid [endoplasmic reticulum] | several | - | ACSL3 | -
(No4) | 0.00023148 prot_Q5FVE4 [extracellular] + pmet_HMR_2982 [endoplasmic reticulum] => ATP [endoplasmic reticulum] + CoA [endoplasmic reticulum] + stearidonic acid [endoplasmic reticulum] | several | - | ACSBG2 | -
(No5) | 0.00023148 prot_O14975 [extracellular] + pmet_HMR_2982 [endoplasmic reticulum] => ATP [endoplasmic reticulum] + CoA [endoplasmic reticulum] + stearidonic acid [endoplasmic reticulum] | several | - | SLC27A2 | -
(No6) | 0.00023148 prot_P33121 [extracellular] + pmet_HMR_2982 [endoplasmic reticulum] => ATP [endoplasmic reticulum] + CoA [endoplasmic reticulum] + stearidonic acid [endoplasmic reticulum] | several | - | ACSL1 | -
(No7) | 0.00023148 prot_Q9UKU0 [extracellular] + pmet_HMR_2982 [endoplasmic reticulum] => ATP [endoplasmic reticulum] + CoA [endoplasmic reticulum] + stearidonic acid [endoplasmic reticulum] | several | - | ACSL6 | -
(No8) | 0.00023148 prot_Q9ULC5 [extracellular] + pmet_HMR_2982 [endoplasmic reticulum] => ATP [endoplasmic reticulum] + CoA [endoplasmic reticulum] + stearidonic acid [endoplasmic reticulum] | several | - | ACSL5 | -
(No9) | 0.00023148 prot_A0A087WXM9 [extracellular] + pmet_HMR_2982 [endoplasmic reticulum] => ATP [endoplasmic reticulum] + CoA [endoplasmic reticulum] + stearidonic acid [endoplasmic reticulum] | several | - | MEIKIN | -
(arm) | (8Z,11Z,14Z,17Z)-eicosatetraenoyl-CoA + AMP + PPi => pmet_HMR_2983 | endoplasmic reticulum | - | ACSL4 or ACSBG1 or ACSL3 or ACSBG2 or SLC27A2 or ACSL1 or ACSL6 or ACSL5 or MEIKIN | -
(No1) | 0.00023148 prot_O60488 [extracellular] + pmet_HMR_2983 [endoplasmic reticulum] => ATP [endoplasmic reticulum] + CoA [endoplasmic reticulum] + omega-3-arachidonic acid [endoplasmic reticulum] | several | - | ACSL4 | -
(reversible) (arm) | ATP + CoA + omega-3-arachidonic acid => pmet_HMR_2983_REV | endoplasmic reticulum | - | ACSL4 or ACSBG1 or ACSL3 or ACSBG2 or SLC27A2 or ACSL1 or ACSL6 or ACSL5 or MEIKIN | -
(reversible) (No1) | 0.0095785 prot_O60488 [extracellular] + pmet_HMR_2983_REV [endoplasmic reticulum] => (8Z,11Z,14Z,17Z)-eicosatetraenoyl-CoA [endoplasmic reticulum] + AMP [endoplasmic reticulum] + PPi [endoplasmic reticulum] | several | - | ACSL4 | -
(reversible) (No2) | 0.0095785 prot_Q96GR2 [extracellular] + pmet_HMR_2983_REV [endoplasmic reticulum] => (8Z,11Z,14Z,17Z)-eicosatetraenoyl-CoA [endoplasmic reticulum] + AMP [endoplasmic reticulum] + PPi [endoplasmic reticulum] | several | - | ACSBG1 | -
(reversible) (No3) | 0.0095785 prot_O95573 [extracellular] + pmet_HMR_2983_REV [endoplasmic reticulum] => (8Z,11Z,14Z,17Z)-eicosatetraenoyl-CoA [endoplasmic reticulum] + AMP [endoplasmic reticulum] + PPi [endoplasmic reticulum] | several | - | ACSL3 | -
(reversible) (No4) | 0.0095785 prot_Q5FVE4 [extracellular] + pmet_HMR_2983_REV [endoplasmic reticulum] => (8Z,11Z,14Z,17Z)-eicosatetraenoyl-CoA [endoplasmic reticulum] + AMP [endoplasmic reticulum] + PPi [endoplasmic reticulum] | several | - | ACSBG2 | -
(reversible) (No5) | 0.0095785 prot_O14975 [extracellular] + pmet_HMR_2983_REV [endoplasmic reticulum] => (8Z,11Z,14Z,17Z)-eicosatetraenoyl-CoA [endoplasmic reticulum] + AMP [endoplasmic reticulum] + PPi [endoplasmic reticulum] | several | - | SLC27A2 | -
(reversible) (No6) | 0.0095785 prot_P33121 [extracellular] + pmet_HMR_2983_REV [endoplasmic reticulum] => (8Z,11Z,14Z,17Z)-eicosatetraenoyl-CoA [endoplasmic reticulum] + AMP [endoplasmic reticulum] + PPi [endoplasmic reticulum] | several | - | ACSL1 | -
(reversible) (No7) | 0.0095785 prot_Q9UKU0 [extracellular] + pmet_HMR_2983_REV [endoplasmic reticulum] => (8Z,11Z,14Z,17Z)-eicosatetraenoyl-CoA [endoplasmic reticulum] + AMP [endoplasmic reticulum] + PPi [endoplasmic reticulum] | several | - | ACSL6 | -
(reversible) (No8) | 0.0095785 prot_Q9ULC5 [extracellular] + pmet_HMR_2983_REV [endoplasmic reticulum] => (8Z,11Z,14Z,17Z)-eicosatetraenoyl-CoA [endoplasmic reticulum] + AMP [endoplasmic reticulum] + PPi [endoplasmic reticulum] | several | - | ACSL5 | -
(reversible) (No9) | 0.0095785 prot_A0A087WXM9 [extracellular] + pmet_HMR_2983_REV [endoplasmic reticulum] => (8Z,11Z,14Z,17Z)-eicosatetraenoyl-CoA [endoplasmic reticulum] + AMP [endoplasmic reticulum] + PPi [endoplasmic reticulum] | several | - | MEIKIN | -
(No2) | 0.00023148 prot_Q96GR2 [extracellular] + pmet_HMR_2983 [endoplasmic reticulum] => ATP [endoplasmic reticulum] + CoA [endoplasmic reticulum] + omega-3-arachidonic acid [endoplasmic reticulum] | several | - | ACSBG1 | -
(No3) | 0.00023148 prot_O95573 [extracellular] + pmet_HMR_2983 [endoplasmic reticulum] => ATP [endoplasmic reticulum] + CoA [endoplasmic reticulum] + omega-3-arachidonic acid [endoplasmic reticulum] | several | - | ACSL3 | -
(No4) | 0.00023148 prot_Q5FVE4 [extracellular] + pmet_HMR_2983 [endoplasmic reticulum] => ATP [endoplasmic reticulum] + CoA [endoplasmic reticulum] + omega-3-arachidonic acid [endoplasmic reticulum] | several | - | ACSBG2 | -
(No5) | 0.00023148 prot_O14975 [extracellular] + pmet_HMR_2983 [endoplasmic reticulum] => ATP [endoplasmic reticulum] + CoA [endoplasmic reticulum] + omega-3-arachidonic acid [endoplasmic reticulum] | several | - | SLC27A2 | -
(No6) | 0.00023148 prot_P33121 [extracellular] + pmet_HMR_2983 [endoplasmic reticulum] => ATP [endoplasmic reticulum] + CoA [endoplasmic reticulum] + omega-3-arachidonic acid [endoplasmic reticulum] | several | - | ACSL1 | -
(No7) | 0.00023148 prot_Q9UKU0 [extracellular] + pmet_HMR_2983 [endoplasmic reticulum] => ATP [endoplasmic reticulum] + CoA [endoplasmic reticulum] + omega-3-arachidonic acid [endoplasmic reticulum] | several | - | ACSL6 | -
(No8) | 0.00023148 prot_Q9ULC5 [extracellular] + pmet_HMR_2983 [endoplasmic reticulum] => ATP [endoplasmic reticulum] + CoA [endoplasmic reticulum] + omega-3-arachidonic acid [endoplasmic reticulum] | several | - | ACSL5 | -
(No9) | 0.00023148 prot_A0A087WXM9 [extracellular] + pmet_HMR_2983 [endoplasmic reticulum] => ATP [endoplasmic reticulum] + CoA [endoplasmic reticulum] + omega-3-arachidonic acid [endoplasmic reticulum] | several | - | MEIKIN | -
(arm) | (5Z,8Z,11Z,14Z,17Z)-eicosapentaenoyl-CoA + AMP + PPi => pmet_HMR_2984 | endoplasmic reticulum | - | ACSL4 or ACSBG1 or ACSL3 or ACSBG2 or SLC27A2 or ACSL1 or ACSL6 or ACSL5 or MEIKIN | -
(No1) | 0.00023148 prot_O60488 [extracellular] + pmet_HMR_2984 [endoplasmic reticulum] => ATP [endoplasmic reticulum] + CoA [endoplasmic reticulum] + EPA [endoplasmic reticulum] | several | - | ACSL4 | -
(reversible) (arm) | ATP + CoA + EPA => pmet_HMR_2984_REV | endoplasmic reticulum | - | ACSL4 or ACSBG1 or ACSL3 or ACSBG2 or SLC27A2 or ACSL1 or ACSL6 or ACSL5 or MEIKIN | -
(reversible) (No1) | 0.0095785 prot_O60488 [extracellular] + pmet_HMR_2984_REV [endoplasmic reticulum] => (5Z,8Z,11Z,14Z,17Z)-eicosapentaenoyl-CoA [endoplasmic reticulum] + AMP [endoplasmic reticulum] + PPi [endoplasmic reticulum] | several | - | ACSL4 | -
(reversible) (No2) | 0.0095785 prot_Q96GR2 [extracellular] + pmet_HMR_2984_REV [endoplasmic reticulum] => (5Z,8Z,11Z,14Z,17Z)-eicosapentaenoyl-CoA [endoplasmic reticulum] + AMP [endoplasmic reticulum] + PPi [endoplasmic reticulum] | several | - | ACSBG1 | -
(reversible) (No3) | 0.0095785 prot_O95573 [extracellular] + pmet_HMR_2984_REV [endoplasmic reticulum] => (5Z,8Z,11Z,14Z,17Z)-eicosapentaenoyl-CoA [endoplasmic reticulum] + AMP [endoplasmic reticulum] + PPi [endoplasmic reticulum] | several | - | ACSL3 | -
(reversible) (No4) | 0.0095785 prot_Q5FVE4 [extracellular] + pmet_HMR_2984_REV [endoplasmic reticulum] => (5Z,8Z,11Z,14Z,17Z)-eicosapentaenoyl-CoA [endoplasmic reticulum] + AMP [endoplasmic reticulum] + PPi [endoplasmic reticulum] | several | - | ACSBG2 | -
(reversible) (No5) | 0.0095785 prot_O14975 [extracellular] + pmet_HMR_2984_REV [endoplasmic reticulum] => (5Z,8Z,11Z,14Z,17Z)-eicosapentaenoyl-CoA [endoplasmic reticulum] + AMP [endoplasmic reticulum] + PPi [endoplasmic reticulum] | several | - | SLC27A2 | -
(reversible) (No6) | 0.0095785 prot_P33121 [extracellular] + pmet_HMR_2984_REV [endoplasmic reticulum] => (5Z,8Z,11Z,14Z,17Z)-eicosapentaenoyl-CoA [endoplasmic reticulum] + AMP [endoplasmic reticulum] + PPi [endoplasmic reticulum] | several | - | ACSL1 | -
(reversible) (No7) | 0.0095785 prot_Q9UKU0 [extracellular] + pmet_HMR_2984_REV [endoplasmic reticulum] => (5Z,8Z,11Z,14Z,17Z)-eicosapentaenoyl-CoA [endoplasmic reticulum] + AMP [endoplasmic reticulum] + PPi [endoplasmic reticulum] | several | - | ACSL6 | -
(reversible) (No8) | 0.0095785 prot_Q9ULC5 [extracellular] + pmet_HMR_2984_REV [endoplasmic reticulum] => (5Z,8Z,11Z,14Z,17Z)-eicosapentaenoyl-CoA [endoplasmic reticulum] + AMP [endoplasmic reticulum] + PPi [endoplasmic reticulum] | several | - | ACSL5 | -
(reversible) (No9) | 0.0095785 prot_A0A087WXM9 [extracellular] + pmet_HMR_2984_REV [endoplasmic reticulum] => (5Z,8Z,11Z,14Z,17Z)-eicosapentaenoyl-CoA [endoplasmic reticulum] + AMP [endoplasmic reticulum] + PPi [endoplasmic reticulum] | several | - | MEIKIN | -
(No2) | 0.00023148 prot_Q96GR2 [extracellular] + pmet_HMR_2984 [endoplasmic reticulum] => ATP [endoplasmic reticulum] + CoA [endoplasmic reticulum] + EPA [endoplasmic reticulum] | several | - | ACSBG1 | -
(No3) | 0.00023148 prot_O95573 [extracellular] + pmet_HMR_2984 [endoplasmic reticulum] => ATP [endoplasmic reticulum] + CoA [endoplasmic reticulum] + EPA [endoplasmic reticulum] | several | - | ACSL3 | -
(No4) | 0.00023148 prot_Q5FVE4 [extracellular] + pmet_HMR_2984 [endoplasmic reticulum] => ATP [endoplasmic reticulum] + CoA [endoplasmic reticulum] + EPA [endoplasmic reticulum] | several | - | ACSBG2 | -
(No5) | 0.00023148 prot_O14975 [extracellular] + pmet_HMR_2984 [endoplasmic reticulum] => ATP [endoplasmic reticulum] + CoA [endoplasmic reticulum] + EPA [endoplasmic reticulum] | several | - | SLC27A2 | -
(No6) | 0.00023148 prot_P33121 [extracellular] + pmet_HMR_2984 [endoplasmic reticulum] => ATP [endoplasmic reticulum] + CoA [endoplasmic reticulum] + EPA [endoplasmic reticulum] | several | - | ACSL1 | -
(No7) | 0.00023148 prot_Q9UKU0 [extracellular] + pmet_HMR_2984 [endoplasmic reticulum] => ATP [endoplasmic reticulum] + CoA [endoplasmic reticulum] + EPA [endoplasmic reticulum] | several | - | ACSL6 | -
(No8) | 0.00023148 prot_Q9ULC5 [extracellular] + pmet_HMR_2984 [endoplasmic reticulum] => ATP [endoplasmic reticulum] + CoA [endoplasmic reticulum] + EPA [endoplasmic reticulum] | several | - | ACSL5 | -
(No9) | 0.00023148 prot_A0A087WXM9 [extracellular] + pmet_HMR_2984 [endoplasmic reticulum] => ATP [endoplasmic reticulum] + CoA [endoplasmic reticulum] + EPA [endoplasmic reticulum] | several | - | MEIKIN | -
(arm) | (7Z,10Z,13Z,16Z,19Z)-docosapentaenoyl-CoA + AMP + PPi => pmet_HMR_2985 | endoplasmic reticulum | - | ACSL4 or ACSBG1 or ACSL3 or ACSBG2 or SLC27A2 or ACSL1 or ACSL6 or ACSL5 or MEIKIN | -
(No1) | 0.00023148 prot_O60488 [extracellular] + pmet_HMR_2985 [endoplasmic reticulum] => ATP [endoplasmic reticulum] + CoA [endoplasmic reticulum] + DPA [endoplasmic reticulum] | several | - | ACSL4 | -
(reversible) (arm) | ATP + CoA + DPA => pmet_HMR_2985_REV | endoplasmic reticulum | - | ACSL4 or ACSBG1 or ACSL3 or ACSBG2 or SLC27A2 or ACSL1 or ACSL6 or ACSL5 or MEIKIN | -
(reversible) (No1) | 0.0095785 prot_O60488 [extracellular] + pmet_HMR_2985_REV [endoplasmic reticulum] => (7Z,10Z,13Z,16Z,19Z)-docosapentaenoyl-CoA [endoplasmic reticulum] + AMP [endoplasmic reticulum] + PPi [endoplasmic reticulum] | several | - | ACSL4 | -
(reversible) (No2) | 0.0095785 prot_Q96GR2 [extracellular] + pmet_HMR_2985_REV [endoplasmic reticulum] => (7Z,10Z,13Z,16Z,19Z)-docosapentaenoyl-CoA [endoplasmic reticulum] + AMP [endoplasmic reticulum] + PPi [endoplasmic reticulum] | several | - | ACSBG1 | -
(reversible) (No3) | 0.0095785 prot_O95573 [extracellular] + pmet_HMR_2985_REV [endoplasmic reticulum] => (7Z,10Z,13Z,16Z,19Z)-docosapentaenoyl-CoA [endoplasmic reticulum] + AMP [endoplasmic reticulum] + PPi [endoplasmic reticulum] | several | - | ACSL3 | -
(reversible) (No4) | 0.0095785 prot_Q5FVE4 [extracellular] + pmet_HMR_2985_REV [endoplasmic reticulum] => (7Z,10Z,13Z,16Z,19Z)-docosapentaenoyl-CoA [endoplasmic reticulum] + AMP [endoplasmic reticulum] + PPi [endoplasmic reticulum] | several | - | ACSBG2 | -
(reversible) (No5) | 0.0095785 prot_O14975 [extracellular] + pmet_HMR_2985_REV [endoplasmic reticulum] => (7Z,10Z,13Z,16Z,19Z)-docosapentaenoyl-CoA [endoplasmic reticulum] + AMP [endoplasmic reticulum] + PPi [endoplasmic reticulum] | several | - | SLC27A2 | -
(reversible) (No6) | 0.0095785 prot_P33121 [extracellular] + pmet_HMR_2985_REV [endoplasmic reticulum] => (7Z,10Z,13Z,16Z,19Z)-docosapentaenoyl-CoA [endoplasmic reticulum] + AMP [endoplasmic reticulum] + PPi [endoplasmic reticulum] | several | - | ACSL1 | -
(reversible) (No7) | 0.0095785 prot_Q9UKU0 [extracellular] + pmet_HMR_2985_REV [endoplasmic reticulum] => (7Z,10Z,13Z,16Z,19Z)-docosapentaenoyl-CoA [endoplasmic reticulum] + AMP [endoplasmic reticulum] + PPi [endoplasmic reticulum] | several | - | ACSL6 | -
(reversible) (No8) | 0.0095785 prot_Q9ULC5 [extracellular] + pmet_HMR_2985_REV [endoplasmic reticulum] => (7Z,10Z,13Z,16Z,19Z)-docosapentaenoyl-CoA [endoplasmic reticulum] + AMP [endoplasmic reticulum] + PPi [endoplasmic reticulum] | several | - | ACSL5 | -
(reversible) (No9) | 0.0095785 prot_A0A087WXM9 [extracellular] + pmet_HMR_2985_REV [endoplasmic reticulum] => (7Z,10Z,13Z,16Z,19Z)-docosapentaenoyl-CoA [endoplasmic reticulum] + AMP [endoplasmic reticulum] + PPi [endoplasmic reticulum] | several | - | MEIKIN | -
(No2) | 0.00023148 prot_Q96GR2 [extracellular] + pmet_HMR_2985 [endoplasmic reticulum] => ATP [endoplasmic reticulum] + CoA [endoplasmic reticulum] + DPA [endoplasmic reticulum] | several | - | ACSBG1 | -
(No3) | 0.00023148 prot_O95573 [extracellular] + pmet_HMR_2985 [endoplasmic reticulum] => ATP [endoplasmic reticulum] + CoA [endoplasmic reticulum] + DPA [endoplasmic reticulum] | several | - | ACSL3 | -
(No4) | 0.00023148 prot_Q5FVE4 [extracellular] + pmet_HMR_2985 [endoplasmic reticulum] => ATP [endoplasmic reticulum] + CoA [endoplasmic reticulum] + DPA [endoplasmic reticulum] | several | - | ACSBG2 | -
(No5) | 0.00023148 prot_O14975 [extracellular] + pmet_HMR_2985 [endoplasmic reticulum] => ATP [endoplasmic reticulum] + CoA [endoplasmic reticulum] + DPA [endoplasmic reticulum] | several | - | SLC27A2 | -
(No6) | 0.00023148 prot_P33121 [extracellular] + pmet_HMR_2985 [endoplasmic reticulum] => ATP [endoplasmic reticulum] + CoA [endoplasmic reticulum] + DPA [endoplasmic reticulum] | several | - | ACSL1 | -
(No7) | 0.00023148 prot_Q9UKU0 [extracellular] + pmet_HMR_2985 [endoplasmic reticulum] => ATP [endoplasmic reticulum] + CoA [endoplasmic reticulum] + DPA [endoplasmic reticulum] | several | - | ACSL6 | -
(No8) | 0.00023148 prot_Q9ULC5 [extracellular] + pmet_HMR_2985 [endoplasmic reticulum] => ATP [endoplasmic reticulum] + CoA [endoplasmic reticulum] + DPA [endoplasmic reticulum] | several | - | ACSL5 | -

Subsystem: Fatty acid activation (endoplasmic reticular)